Glycine and Serine Metabolism in an organism or community that the file does not name
Subsystem of ecoli_ac (vandanparmar/PartIIIProject), a genome-scale metabolic model of an organism or community that the file does not name. It holds 14 reactions.
The model file names no subsystems; reactions are grouped by the subsystem or pathway that their identifiers have in BiGG, VMH, KEGG or MetaCyc, so a group may be only a fragment of its pathway.

1. D-serine dehydrogenase (DSERDHr)
   Nicotinamide adenine dinucleotide phosphate + ser-D ⇌ H+ + Nicotinamide adenine dinucleotide phosphate - reduced + 2-Aminomalonate semialdehyde  (cytosol)

2. L-serine dehydrogenase (LSERDHr), EC 1.1.1.276
   Nicotinamide adenine dinucleotide phosphate + ser-L ⇌ H+ + Nicotinamide adenine dinucleotide phosphate - reduced + 2-Aminomalonate semialdehyde  (cytosol)

3. Glycerate kinase (GLYCK2), EC 2.7.1.165, 2.7.1.31
   ATP C10H12N5O13P3 + (R)-Glycerate → ADP C10H12N5O10P2 + H+ + D-Glycerate 2-phosphate  (cytosol)

4. N-methyltryptophan oxidase (MTRPOX), EC 1.5.3.2
   H2O + O2 + N-Methyltryptophan → Hydrogen peroxide + Formaldehyde + trp-L  (cytosol)

5. Phosphoglycerate dehydrogenase (PGCD), EC 1.1.1.95
   Nicotinamide adenine dinucleotide + 3-Phospho-D-glycerate → H+ + Nicotinamide adenine dinucleotide - reduced + 3-Phosphohydroxypyruvate  (cytosol)

6. Phosphoserine transaminase (PSERT), EC 2.6.1.52
   glu-L + 3-Phosphohydroxypyruvate → 2-Oxoglutarate + pser-L  (cytosol)

7. Phosphoserine phosphatase (L-serine) (PSP_L), EC 3.1.3.3
   H2O + pser-L → Phosphate + ser-L  (cytosol)

8. Glycine hydroxymethyltransferase, reversible (GHMT2r), EC 2.1.2.1
   5,6,7,8-Tetrahydrofolate + ser-L ⇌ H2O + Glycine + 5,10-Methylenetetrahydrofolate  (cytosol)

9. Glycine C-acetyltransferase (GLYAT), EC 2.3.1.29, 2.3.1.37
   Acetyl-CoA + Glycine ⇌ Coenzyme A + L-2-Amino-3-oxobutanoate  (cytosol)

10. L-serine deaminase (SERD_L), EC 4.3.1.15, 4.3.1.17, 4.3.1.19
   ser-L → Ammonium + Pyruvate  (cytosol)

11. Phospho-L-serine phosphatase (periplasmic) (PSP_Lpp), EC 3.1.3.3
   H2O + pser-L → Phosphate + ser-L  (periplasm)

12. Sarcosine oxidase (SARCOX), EC 1.5.3.1
   H2O + O2 + Sarcosine C3H7NO2 → Hydrogen peroxide + Glycine + Formaldehyde  (cytosol)

13. D-serine deaminase (SERD_D), EC 4.3.1.18
   ser-D → Ammonium + Pyruvate  (cytosol)

14. L-threonine dehydrogenase (THRD), EC 1.1.1.103
   Nicotinamide adenine dinucleotide + thr-L → H+ + Nicotinamide adenine dinucleotide - reduced + L-2-Amino-3-oxobutanoate  (cytosol)